Path2Models BMID000000141692: Taurine and hypotaurine metabolism
Organism: Staphylococcus epidermidis (strain ATCC 12228)
5 reactions and 11 genes.
The model assigns no subsystems; reactions are grouped by the KEGG pathway of their KEGG reaction, so a group may be only a fragment of its pathway. Arrows are two-way because the pipeline did not curate directions.

reaction | equation | compartment | EC | gene rule | PMID
L-Alanine:NAD+ oxidoreductase (deaminating) | H2O + L-alanine zwitterion + NAD(+) <-> H(+) + NADH(2-) + NH4(+) + pyruvate | intracellular | 1.4.1.1 | SE1384 or MetaCyc_GCDG_1390_MONOMER | -
L-glutamate:NAD+ oxidoreductase (deaminating) | H2O + NAD(+) + L-glutamate <-> H(+) + NADH(2-) + NH4(+) + 2-oxoglutarate | intracellular | 1.4.1.2, 1.4.1.3, 1.4.1.4 | SE0654 or SE2311 or SE2312 or MetaCyc_GCDG_657_MONOMER | -
acetyl-CoA:phosphate acetyltransferase | CoA + acetyl phosphate(2-) <-> acetyl-CoA(4-) + phosphate | intracellular | 2.3.1.8 | SE0359 or MetaCyc_GCDG_361_MONOMER | -
(5-L-glutamyl)-peptide:taurine 5-glutamyltransferase | taurine + (5-L-Glutamyl)-peptide <-> a peptide + 5-Glutamyl-taurine | intracellular | 2.3.2.2 | SE2089 | -
ATP:acetate phosphotransferase | acetyl phosphate(2-) + ADP <-> acetate + ATP | intracellular | 2.7.2.1, 2.7.2.15 | SE1387 or MetaCyc_GCDG_1393_MONOMER | -

Genes: SE1384, MetaCyc_GCDG_1390_MONOMER, SE0654, SE2311, SE2312, MetaCyc_GCDG_657_MONOMER, SE0359, MetaCyc_GCDG_361_MONOMER, SE2089, SE1387, MetaCyc_GCDG_1393_MONOMER